A KEGG organism pathway
Organism: Mycobacterium tuberculosis Haarlem (Prokaryotes > Bacteria > Actinomycetota > Mycobacterium)
Derived from the reference map by orthology, which does not show that the pathway is active here.

[Reactions]
2-Hydroxy-2,4-pentadienoate => 4-Hydroxy-2-oxopentanoate. 2-Hydroxy-2,4-pentadienoate + H2O <=> 4-Hydroxy-2-oxopentanoate (R02601, EC 4.2.1.80). Catalysed by 2-keto-4-pentenoate hydratase: TBHG_03476.
4-Hydroxy-2-oxopentanoate => Pyruvate + Acetaldehyde. Acetaldehyde + Pyruvate <=> 4-Hydroxy-2-oxopentanoate (R00750, EC 4.1.3.39). Catalysed by 4-hydroxy 2-oxovalerate aldolase: TBHG_03416, TBHG_03474.
Acetaldehyde <=> Acetyl-CoA. Acetaldehyde + CoA + NAD+ <=> Acetyl-CoA + NADH + H+ (R00228, EC 1.2.1.10). Catalysed by acetaldehyde dehydrogenase: TBHG_03475.

This pathway is Xylene degradation - Mycobacterium tuberculosis Haarlem.
KEGG pathway mtul00622
Class: Metabolism > Xenobiotics biodegradation and metabolism
